1232659.5 (emmamglass/PATHGENN): Riboflavin metabolism
Organism: Haemophilus influenzae 2019
10 reactions and 10 genes.
The model file names no subsystems; reactions are grouped by the subsystem or pathway that their identifiers have in BiGG, VMH, KEGG or MetaCyc, so a group may be only a fragment of its pathway.
Identifiers like fpd:CTM68_09610 are KEGG genes, often of other species, which seem to stand in for this genome's matching genes.

- 5-Amino-6--5-phosphoribitylaminouracil + H2O -> 4--1-D-Ribitylamino-5-aminouracil + Phosphate in the cytosol. 5-amino-6-(5-phosphoribitylamino)uracil phosphatase (EC 3.1.3.-, 3.1.3.104), encoded by fpd:CTM68_09610 or tab:CIG75_05160.
- 3-4-dihydroxy-2-butanone4-phosphate + 4--1-D-Ribitylamino-5-aminouracil -> 2 H2O + Phosphate + H+ + 6-7-Dimethyl-8--1-D-ribityllumazine in the cytosol. 5-amino-6-(D-ribitylamino)uracil butanedionetransferase (EC 2.5.1.78), encoded by hif:HIBPF_08480.
- 2 6-7-Dimethyl-8--1-D-ribityllumazine + H+ -> Riboflavin + 4--1-D-Ribitylamino-5-aminouracil in the cytosol. 6,7-Dimethyl-8-(1-D-ribityl)lumazine:6,7-dimethyl-8-(1-D-ribityl) (EC 2.5.1.9), encoded by hit:NTHI1429.
- Riboflavin + ATP <-> ADP + FMN in the cytosol. ATP:riboflavin 5'-phosphotransferase (EC 2.7.1.26), encoded by hix:NTHI723_00649 or sbr:SY1_23010.
- ATP + FMN -> FAD + PPi in the cytosol. ATP:FMN adenylyltransferase (EC 2.7.7.2), encoded by hix:NTHI723_00649 or sbr:SY1_23010.
- H2O + FMN -> Phosphate + H+ + Riboflavin in the cytosol. Fmn Hydrolase (EC 3.1.3.-, 3.1.3.102, 3.1.3.2), encoded by hip:CGSHiEE_00520.
- 3 H2O + GTP -> 2,5-Diamino-6-(5'-phosphoribosylamino)-4-pyrimidineone + PPi + Formate + 3 H+ in the cytosol. GTP 7,8-8,9-dihydrolase (diphosphate-forming) (EC 3.5.4.25), encoded by hin:HI0212.
- H2O + H+ + 2,5-Diamino-6-(5'-phosphoribosylamino)-4-pyrimidineone -> 5-Amino-6--5-phosphoribosylaminouracil + NH3 in the cytosol. 2,5-Diamino-6-hydroxy-4-(5-phosphoribosylamino)-pyrimidine 2-aminohydrolase (EC 3.5.4.26), encoded by hiz:R2866_1438.
- NADP + 5-Amino-6--5-phosphoribitylaminouracil <-> NADPH + H+ + 5-Amino-6--5-phosphoribosylaminouracil in the cytosol. 5-Amino-6-(5-Phosphoribitylamino)Uracil:Nadp+ 1'-Oxidoreductase (EC 1.1.1.193), encoded by hiz:R2866_1438.
- D-Ribulose5-phosphate -> Formate + H+ + 3-4-dihydroxy-2-butanone4-phosphate in the cytosol. 3,4-Dihydroxy-2-butanone 4-phosphate synthase (EC 4.1.99.12), encoded by hil:HICON_06360.